Pathway: beta-Lactam resistance - Francisella tularensis subsp. tularensis SCHU S4
KEGG pathway ftu01501
Organism: Francisella tularensis subsp. tularensis SCHU S4 (Prokaryotes > Bacteria > other Gammaproteobacteria > Francisella)
Projected from a reference pathway through KEGG orthologs, so not all of it need apply to this organism.
Class: Human Diseases > Drug resistance: antimicrobial

Interactions and regulation (reference wiring, genes placed by orthology)
blaA/FTT_0611c [penP] inhibits beta-Lactam antibiotics.
beta-Lactam antibiotics inhibits ftsI and the complex of FTT_0105c [acrB] + FTT_0106c [acrA] + tolC.
beta-Lactam antibiotics indirectly activates ampG and oppD/oppF.
oppD/oppF indirectly activates FTT_0928c [nagZ].
ampG indirectly activates FTT_0928c [nagZ].

Genes
ampG (FTT_0070c): major facilitator superfamily transporter [K08218]
FTT_0928c: beta-glucosidase [K01207; EC 3.2.1.52]
oppD (FTT_0125): oligopeptide ABC transporter ATP-binding protein [K15583]
oppF (FTT_0126): oligopeptide ABC transporter ATP-binding protein [K10823]
blaA (FTT_0681c): beta-lactamase class A [K17836; EC 3.5.2.6]
FTT_0611c: beta-lactamase [K17836; EC 3.5.2.6]
FTT_0106c: RND efflux transporter [K03585]
FTT_0105c: AcrB/AcrD/AcrF family transporter [K18138]
tolC (FTT_1724c): outer membrane protein TolC [K12340]
ftsI (FTT_0697): peptidoglycan synthetase [K03587; EC 3.4.16.4]
